Transport, ABC system in Synechocystis sp. PCC 6803
Subsystem of Published model iJN678, a genome-scale metabolic model of Synechocystis sp. PCC 6803. It holds 1 reaction and 5 genes.
The model file names no subsystems; reactions are grouped by the subsystem or pathway that their identifiers have in BiGG, VMH, KEGG or MetaCyc, so a group may be only a fragment of its pathway.

reaction | equation | compartment | EC | gene rule | PMID
Urea transport via ABC system (periplasm) | ATP [cytosplasm] + H2O [cytosplasm] + Urea [periplasm] => ADP [cytosplasm] + H+ [cytosplasm] + Phosphate [cytosplasm] + Urea [cytosplasm] | several | - | slr0447 and slr1200 and slr1201 and sll0764 and sll0374 | -